. (ModelSEED/MicrobiomeNotebooks): Butanoate metabolism
Organism: Clostridium sporogenes ATCC 15579
5 reactions and 7 genes.
The model file names no subsystems; reactions are grouped by the subsystem or pathway that their identifiers have in BiGG, VMH, KEGG or MetaCyc, so a group may be only a fragment of its pathway.

1. rxn02527 (rxn02527_c0), EC 1.1.1.-
   NADH + H+ + Butanal → NAD + n-Butanol  (cytosol)
   Genes: IBJDOL_07615

2. Acetoacetate:CoA ligase (AMP-forming) (rxn00988_c0), EC 6.2.1.16
   ATP + CoA + Acetoacetate → PPi + AMP + H+ + Acetoacetyl-CoA  (cytosol)
   Genes: IBJDOL_12990

3. butanoyl-CoA:phosphate butanoyltransferase (rxn00871_c0), EC 2.3.1.19
   Phosphate + Butyryl-CoA → CoA + Butanoylphosphate  (cytosol)
   Genes: IBJDOL_15980 or IBJDOL_17770

4. ATP:butanoate 1-phosphotransferase (rxn01236_c0), EC 2.7.2.7
   ADP + Butanoylphosphate → ATP + Butyrate  (cytosol)
   Genes: IBJDOL_17765 or IBJDOL_17775

5. (R,R)-Butane-2,3-diol:NAD+ oxidoreductase (rxn39373_c0), EC 1.1.1.4
   NAD + BDOH ⇌ NADH + H+ + (-)-acetoin  (cytosol)
   Genes: IBJDOL_11540